One subsystem of Corynebacterium_SEED_model (zhangxinyuya/iCZ870), a genome-scale metabolic model of an organism or community that the file does not name: 12 reactions and 10 genes.
The model file names no subsystems; reactions are grouped by the subsystem or pathway that their identifiers have in BiGG, VMH, KEGG or MetaCyc, so a group may be only a fragment of its pathway.

- H2O + Nicotinamide → NH3 + Niacin in the cytosol_0. Nicotinamide amidohydrolase (EC 3.5.1.19, 3.5.1.4), encoded by fig|6666666.1394842.peg.2607.
- PPi + Nicotinate ribonucleotide ⇌ PRPP + Niacin in the cytosol_0. Nicotinate D ribonucleotide diphosphate phosphoribosyltransferase (EC 2.4.2.11), encoded by fig|6666666.1394842.peg.2646.
- H+ + PRPP + Quinolinate → CO2 + PPi + Nicotinate ribonucleotide in the cytosol_0. Nicotinate nucleotide pyrophosphate phosphoribosyltransferase carboxylating (EC 2.4.2.19), encoded by fig|6666666.1394842.peg.1194.
- H2O + Nicotinate ribonucleotide → Phosphate + Nicotinate D-ribonucleoside in the cytosol_0. Nicotinate D-ribonucleotide phosphohydrolase (EC 3.1.3.5), encoded by fig|6666666.1394842.peg.384.
- ATP + Nicotinate ribonucleotide ⇌ PPi + Deamido-NAD in the cytosol_0. ATP:nicotinamide-nucleotide adenylyltransferase (EC 2.7.7.1, 2.7.7.18), encoded by fig|6666666.1394842.peg.2382 or fig|6666666.1394842.peg.814 or fig|6666666.1394842.peg.2382.
- ATP + NH3 + Deamido-NAD → NAD + PPi + AMP + 2 H+ in the cytosol_0. deamido NAD plus ammonia ligase AMP forming (EC 6.3.1.5, 6.3.5.1), encoded by fig|6666666.1394842.peg.2664.
- ATP + NAD ⇌ NADP + ADP + H+ in the cytosol_0. ATP:NAD+ 2'-phosphotransferase (EC 2.7.1.23), encoded by fig|6666666.1394842.peg.1549.
- NAD + L-Aspartate → 2 H+ + NADH + Iminoaspartate in the cytosol_0. L-aspartate:NAD+ oxidoreductase (deaminating) (EC 1.4.1.21), encoded by unknown gene.
- Glycerone-phosphate + Iminoaspartate → 2 H2O + Phosphate + Quinolinate in the cytosol_0. glycerone phosphate iminosuccinate alkyltransferase cyclizing (EC 2.5.1.72), encoded by fig|6666666.1394842.peg.1195.
- H2O + Nicotinamide ribonucleotide → Phosphate + N-Ribosylnicotinamide in the cytosol_0. Nicotinamide ribonucleotide phosphohydrolase (EC 3.1.3.5), encoded by fig|6666666.1394842.peg.384.
- ATP + N-Ribosylnicotinamide ⇌ ADP + H+ + Nicotinamide ribonucleotide in the cytosol_0. ATP:N-ribosylnicotinamide 5'-phosphotransferase (EC 2.7.1.22), encoded by fig|6666666.1394842.peg.1920.
- ATP + Nicotinamide ribonucleotide ⇌ NAD + PPi in the cytosol_0. ATP:nicotinamide-nucleotide adenylyltransferase (EC 2.7.7.1, 2.7.7.18), encoded by fig|6666666.1394842.peg.814 or fig|6666666.1394842.peg.2382.

Subsystem: Nicotinate and nicotinamide metabolism